One subsystem of AGORA2 Lactobacillus paracasei UW1, a genome-scale metabolic model of Lactobacillus paracasei UW1, version 2.01: 6 reactions and 9 genes.
Reactions are grouped by the subsystem they have in other AGORA2 strains.

reaction | equation | compartment | EC | gene rule | PMID
Hydroxymethylglutaryl CoA reductase (ir) | 2 proton + Hydroxymethylglutaryl-CoA + 2 Nicotinamide adenine dinucleotide - reduced => Coenzyme A + (R)-mevalonate + 2 Nicotinamide adenine dinucleotide | cytoplasm | 1.1.1.88 | LCAUW1_RS05075 | -
Mevalonate Kinase (ATP) Cytosol | ATP + (R)-mevalonate => (R)-5-phosphonatomevalonate(3-) + ADP + proton | cytoplasm | - | LCAUW1_RS06470 or WP_003598782.1 | -
Phosphomevalonate Kinase, Cytosol | (R)-5-phosphonatomevalonate(3-) + ATP => (R)-5-Diphosphomevalonate + ADP | cytoplasm | - | LCAUW1_RS08250 or WP_003569800.1 | -
Diphosphomevalonate Decarboxylase, Cytosol | (R)-5-Diphosphomevalonate + ATP => ADP + Carbon dioxide + Isopentenyl diphosphate + hydrogenphosphate | cytoplasm | - | LCAUW1_RS06465 or WP_003598783.1 | -
Isopentenyl-Diphosphate D-Isomerase | Isopentenyl diphosphate <=> Dimethylallyl diphosphate | cytoplasm | 5.3.3.2 | - | -
Hydroxymethylglutaryl CoA synthase | Coenzyme A + proton + Hydroxymethylglutaryl-CoA <=> Acetoacetyl-CoA + Acetyl-CoA + Water | cytoplasm | 2.3.3.10 | WP_003575996.1 or LCAUW1_RS05080 | -

Genes: LCAUW1_RS06465, WP_003598783.1, LCAUW1_RS05075, WP_003575996.1, LCAUW1_RS05080, LCAUW1_RS06470, WP_003598782.1, LCAUW1_RS08250, WP_003569800.1

Subsystem: Squalene and cholesterol synthesis